One subsystem of AGORA2 Escherichia coli KTE44, a genome-scale metabolic model of Escherichia coli KTE44, version 2.01: 44 reactions and 64 genes.

- 1-Pyrroline-4-hydroxy-2-carboxylate + H2O + H+ <-> 2,5-Dioxopentanoate + Ammonium in the cytosol. 1-Pyrroline-4-hydroxy-2-carboxylate aminohydrolase (decyclizing) (EC 3.5.4.22), encoded by WGI_RS19790. MetaNetX MNXR93752.
- 5-Deoxyadenosine + H2O -> 5-deoxyribose + Adenine in the cytosol. 5-deoxyadenosine nuclosidase, no gene assigned.
- trans-Aconitate + S-Adenosyl-L-methionine -> E-3-carboxy-2-pentenedioate 6-methyl ester + S-Adenosyl-L-homocysteine in the cytosol. Trans-aconitate methyltransferase (EC 2.1.1.144), encoded by WP_001286597.1 or WGI_RS13530. MetaNetX MNXR441.
- S-Adenosyl-L-methionine + [Myeline basic protein] L-arginine <-> S-Adenosyl-L-homocysteine + H+ + [Myeline basic protein] N(omega)-methyl-L-arginine in the cytosol. S-Adenosyl-L-methionine:[myelin-basic-protein]-arginine N-omega methyltransferase, encoded by WP_000096011.1.
- N(2)-acetyl-L-ornithine + 2-Oxoglutarate <-> 2-acetamido-5-oxopentanoate + L-glutamate in the cytosol. acetylornithine transaminase (EC 2.6.1.11), encoded by 1169361.3.5146_7.peg. MetaNetX MNXR30610.
- ATP + L-glutamate -> ADP + L-Glutamate 5-phosphate in the cytosol. glutamate 5-kinase (EC 2.7.2.11), encoded by 1169361.3.742.peg. MetaNetX MNXR32778.
- L-Glutamate 5-phosphate + H+ + NADPH <-> L-Glutamate 5-semialdehyde + NADP+ + phosphate in the cytosol. Glutamate-5-semialdehyde dehydrogenase, reversible (EC 1.2.1.41), encoded by WGI_RS20475. MetaNetX MNXR2454.
- N(2)-acetyl-L-ornithine + L-glutamate <-> N-acetyl-L-glutamate(2-) + Ornithine in the cytosol. ornithine transacetylase (EC 2.3.1.35), encoded by 1169361.3.5145.peg. MetaNetX MNXR32051.
- N-acetyl-L-glutamate(2-) + ATP -> N-acetyl-L-gamma-glutamyl phosphate(3-) + ADP in the cytosol. acetylglutamate kinase (EC 2.7.2.8), encoded by (WGI_RS00055 or WP_001295507.1) or (WP_001295507.1 or WGI_RS00055). MetaNetX MNXR382.
- 4-Aminobutanoate + L-arginine <-> 4-Guanidinobutanoate + Ornithine in the cytosol. L-Arginine:glycine amidinotransferase, encoded by WP_000130189.1 or WGI_RS07520 or WGI_RS21950 or WGI_RS17625 or WGI_RS00115.
- 4-Guanidinobutanoate + H2O <-> 4-Aminobutanoate + Urea in the cytosol. 4-Guanidinobutanoate amidinohydrolase, encoded by WP_001301240.1 or WGI_RS20115.
- S-Adenosyl-L-methionine + H+ -> S-Adenosylmethioninamine + CO2 in the cytosol. Adenosylmethionine Decarboxylase (EC 4.1.1.50), encoded by WGI_RS21425. Rhea 15984; KEGG R00178; MetaNetX MNXR95455.
- Allophanate + H2O + 3 H+ -> 2 CO2 + 2 Ammonium in the cytosol. allophanate hydrolase (EC 3.5.1.54), encoded by WP_000912724.1 or (WGI_RS18485 and WGI_RS18480). MetaNetX MNXR81667.
- 4-Guanidinobutanamide + H2O -> 4-Guanidinobutanoate + Ammonium in the cytosol. amidase (EC 3.5.1.4), encoded by WGI_RS20595. MetaNetX MNXR81677.
- H2O + 2-Phenylacetamide -> Ammonium + phenylacetate in the cytosol. amidase (EC 3.5.1.4), encoded by WGI_RS20595. MetaNetX MNXR81678.
- Acetamide + H2O -> Acetate + Ammonium in the cytosol. amidase (EC 3.5.1.4), encoded by WGI_RS20595. MetaNetX MNXR81680.
- Acrylamide + H2O -> acrylate + Ammonium in the cytosol. amidase (EC 3.5.1.4), encoded by WGI_RS20595. MetaNetX MNXR81681.
- L-arginine + H+ -> agmatinium(2+) + CO2 in the cytosol. arginine decarboxylase (EC 4.1.1.19), encoded by WGI_RS23600 or WGI_RS05305 or (WP_000978651.1 or WP_001295380.1). MetaNetX MNXR778.
- agmatinium(2+) + H2O -> Putrescine + Urea in the cytosol. agmatinase (EC 3.5.3.11), encoded by WP_000105561.1 or WGI_RS05315. MetaNetX MNXR558.
- Putrescine + Spermidine <-> trimethylenediaminium + Homospermidine in the cytosol. Spermidine:putrescine 4-aminobutyltransferase, encoded by WP_001295694.1 or WGI_RS00150.
- 2 Putrescine <-> Homospermidine + Ammonium in the cytosol. Putrescine:putrescine 4-aminobutyltransferase (ammonia-forming), encoded by WGI_RS00150 or WP_001295694.1.
- 2-Oxoglutarate + Putrescine -> 4-Aminobutanal + L-glutamate in the cytosol. Putrescine Transaminase (EC 2.6.1.29), encoded by WGI_RS04365 or WP_001301395.1. MetaNetX MNXR32288.
- L-arginine <-> D-arginine in the cytosol. Arginine racemase, encoded by WGI_RS08135 or WGI_RS00625.
- L-arginine + Succinyl-CoA -> CoA + H+ + N2-Succinyl-L-arginine in the cytosol. Arginine succinyltransferase (EC 2.3.1.109), encoded by WP_000989419.1 or WGI_RS12260. MetaNetX MNXR879.
- 2 H2O + 2 H+ + N2-Succinyl-L-arginine -> CO2 + 2 Ammonium + N2-Succinyl-L-ornithine in the cytosol. Succinylarginine dihydrolase (EC 2.6.1.69), encoded by WGI_RS12270 or WP_001530306.1. MetaNetX MNXR84149.
- 2-Oxoglutarate + N2-Succinyl-L-ornithine -> L-glutamate + N2-Succinyl-L-glutamate 5-semialdehyde in the cytosol. Succinylornithine transaminase (EC 2.6.1.81), encoded by WGI_RS12255. MetaNetX MNXR32423.
- H2O + NAD+ + N2-Succinyl-L-glutamate 5-semialdehyde -> 2 H+ + NADH + N2-Succinyl-L-glutamate in the cytosol. Succinylglutamic semialdehyde dehydrogenase (EC 1.2.1.71), encoded by WGI_RS12265. MetaNetX MNXR4831.
- H2O + N2-Succinyl-L-glutamate -> L-glutamate + Succinate in the cytosol. Succinylglutamate desuccinylase (EC 3.5.1.96), encoded by (WP_000368506.1 or WGI_RS12275) or (WGI_RS12275 or WP_000368506.1). MetaNetX MNXR32394.
- ATP + CO2 + Ammonium -> ADP + Carbamoyl phosphate + 2 H+ in the cytosol. Carbamate kinase, encoded by WGI_RS20170 or WP_001529782.1 or WGI_RS19270.
- N(2)-acetyl-L-ornithine + Carbamoyl phosphate -> N-Acetyl-L-citrulline + phosphate in the cytosol. N-acetylornithine carbamoyltransferase (EC 2.1.3.9), encoded by WGI_RS07515 or WP_000087280.1 or WGI_RS05325 or WP_000098614.1. MetaNetX MNXR8742.
- creatinine + H2O + H+ <-> N-Methylhydantoin + Ammonium in the cytosol. Creatinine iminohydrolase, encoded by WGI_RS14945 or WP_001176295.1.
- 2-Oxoglutarate + erythro-4-hydroxy-L-glutamate(1-) -> 4-hydroxy-2-oxoglutarate(2-) + L-glutamate in the cytosol. L-Erythro-4-Hydroxyglutamate:2-Oxoglutarate Aminotransferase (EC 2.6.1.1), encoded by WP_001529889.1 or WGI_RS17110. MetaNetX MNXR33771.
- 4-hydroxy-2-oxoglutarate(2-) <-> glyoxylate + Pyruvate in the cytosol. 2-dehydro-3-deoxy-phosphogluconate aldolase (EC 4.1.2.14), encoded by (WGI_RS11750 and WGI_RS11750) or WGI_RS11750. MetaNetX MNXR1487.
- gamma-glutamyl-gamma-butyraldehyde + H2O + NADP+ <-> gamma-glutamyl-gamma aminobutyric acid + 2 H+ + NADPH in the cytosol. gamma-glutamyl-gamma aminobutyric acid dehydrogenase (EC 1.2.1.-), encoded by WGI_RS14830 or (WGI_RS02625 or WP_000799956.1). MetaNetX MNXR2598.
- gamma-glutamyl-gamma-butyraldehyde + H2O + NAD+ <-> gamma-glutamyl-gamma aminobutyric acid + 2 H+ + NADH in the cytosol. Gamma-glutamyl-gamma aminobutyric acid dehydrogenase, NAD (EC 1.2.1.-), encoded by WGI_RS14830 or (WP_000799956.1 or WGI_RS02625). MetaNetX MNXR85589.
- 5-Methylthioadenosine + H2O -> 5-Methylthio-D-ribose + Adenine in the cytosol. methylthioadenosine nucleosidase (EC 3.2.2.16), encoded by WGI_RS21260 and WGI_RS21260. MetaNetX MNXR3638.
- NADP+ + L-proline <-> 1-Pyrroline-5-carboxylate + 2 H+ + NADPH in the cytosol. L-ProlineNADP+ 5-oxidoreductase (EC 1.5.1.2), encoded by WGI_RS19920 or WP_001295331.1. MetaNetX MNXR7299.
- NAD+ + L-proline -> 1-Pyrroline-5-carboxylate + 2 H+ + NADH in the cytosol. L-ProlineNAD+ 5-Oxidoreductase (EC 1.5.1.2, 1.5.99.8), encoded by WGI_RS19920 or WP_001295331.1. Rhea 14108; KEGG R01248; MetaNetX MNXR102303.
- FAD + L-proline -> 1-Pyrroline-5-carboxylate + FADH2 + H+ in the cytosol. Proline Dehydrogenase (EC 1.5.-.-, 1.5.99.8), encoded by WGI_RS16690. KEGG R10507; MetaNetX MNXR103187.
- trans-4-hydroxy-L-proline + FAD <-> L-1-Pyrroline-3-hydroxy-5-carboxylate + FADH2 + H+ in the cytosol. Proline dehydrogenase (trans-4-Hydroxy-L-proline) (EC 1.5.99.8), encoded by WGI_RS16690. MetaNetX MNXR85051.
- Glutathionylspermidine + H2O -> Reduced glutathione + Spermidine in the cytosol. Glutathionylspermidine amidase (EC 3.5.1.78), encoded by WGI_RS04800. MetaNetX MNXR2822.
- ATP + Reduced glutathione + Spermidine -> ADP + Glutathionylspermidine + H+ + phosphate in the cytosol. Glutathionylspermidine synthetase (EC 6.3.1.8), encoded by WGI_RS04800. MetaNetX MNXR2823.
- Acetyl-CoA + Spermidine -> N(1)-acetylspermidinium(2+) + CoA + H+ in the cytosol. Spermidine acetyltransferase (EC 2.3.1.57), encoded by WP_001138581.1 or WGI_RS13080. MetaNetX MNXR104491.
- Acetyl-CoA + Spermidine -> CoA + H+ + N(8)-acetylspermidinium(2+) in the cytosol. Spermidine acetyltransferase (N8) (EC 2.3.1.57, 2.6.1.29), encoded by WGI_RS13080 or WP_001138581.1. MetaNetX MNXR104492.

Subsystem: Arginine and proline metabolism